# Biosynthesis of secondary metabolites - Enterobacter mori (part 1 of 3)
KEGG pathway emor01110
Organism: Enterobacter mori (Prokaryotes > Bacteria > Enterobacteria > Enterobacter)
Projected from a reference pathway through KEGG orthologs, so not all of it need apply to this organism.
Class: Pathway map

Heme biosynthesis, plants and bacteria, glutamate => heme (module M00121, complete in this genome):
1. L-Glutamate <=> L-Glutamyl-tRNA(Glu). tRNA(Glu) + L-Glutamate + ATP <=> L-Glutamyl-tRNA(Glu) + Diphosphate + AMP (R05578, EC 6.1.1.17). Catalysed by glutamyl-tRNA synthetase: gltX (L6Y89_15550).
2. L-Glutamyl-tRNA(Glu) <=> (S)-4-Amino-5-oxopentanoate. L-Glutamyl-tRNA(Glu) + NADPH + H+ <=> (S)-4-Amino-5-oxopentanoate + tRNA(Glu) + NADP+ (R04109, EC 1.2.1.70). Catalysed by glutamyl-tRNA reductase: hemA (L6Y89_12370).
3. (S)-4-Amino-5-oxopentanoate <=> 5-Aminolevulinate. 5-Aminolevulinate <=> (S)-4-Amino-5-oxopentanoate (R02272, EC 5.4.3.8). Catalysed by glutamate-1-semialdehyde 2,1-aminomutase: hemL (L6Y89_03790).
4. 5-Aminolevulinate <=> Porphobilinogen. 2 5-Aminolevulinate <=> Porphobilinogen + 2 H2O (R00036, EC 4.2.1.24). Catalysed by porphobilinogen synthase: hemB (L6Y89_04465).
5. Porphobilinogen <=> Hydroxymethylbilane. 4 Porphobilinogen + H2O <=> Hydroxymethylbilane + 4 Ammonia (R00084, EC 2.5.1.61). Catalysed by hydroxymethylbilane synthase: hemC (L6Y89_00740).
6. Hydroxymethylbilane <=> Uroporphyrinogen III. Hydroxymethylbilane <=> Uroporphyrinogen III + H2O (R03165, EC 4.2.1.75). Catalysed by uroporphyrinogen-III synthase: hemD (L6Y89_00735).
7. Uroporphyrinogen III <=> Coproporphyrinogen III. Uroporphyrinogen III <=> Coproporphyrinogen III + 4 CO2 (R03197, EC 4.1.1.37). Catalysed by uroporphyrinogen decarboxylase: hemE (L6Y89_01150).
8. Coproporphyrinogen III <=> Protoporphyrinogen IX. Coproporphyrinogen III + Oxygen <=> Protoporphyrinogen IX + 2 CO2 + 2 H2O (R03220, EC 1.3.3.3). Catalysed by coproporphyrinogen III oxidase: hemF (L6Y89_15690). Alternatively: Coproporphyrinogen III + 2 S-Adenosyl-L-methionine <=> Protoporphyrinogen IX + 2 CO2 + 2 L-Methionine + 2 5'-Deoxyadenosine (R06895, EC 1.3.98.3). Catalysed by oxygen-independent coproporphyrinogen III oxidase: hemN (L6Y89_22070).
9. Protoporphyrinogen IX <=> Protoporphyrin. Protoporphyrinogen IX + 3 Quinone <=> Protoporphyrin + 3 Hydroquinone (R09489, EC 1.3.5.3). Catalysed by menaquinone-dependent protoporphyrinogen oxidase: hemG (L6Y89_21250).
10. Protoporphyrin <=> Heme. Protoporphyrin + Fe2+ <=> Heme + 2 H+ (R00310, EC 4.98.1.1). Catalysed by protoporphyrin/coproporphyrin ferrochelatase: hemH (L6Y89_05060).

Valine/isoleucine biosynthesis, pyruvate => valine / 2-oxobutanoate => isoleucine (module M00019, complete in this genome):
1. Pyruvate <=> (S)-2-Acetolactate. (S)-2-Acetolactate + CO2 <=> 2 Pyruvate (R00226, EC 2.2.1.6). Catalysed by acetolactate synthase I/II/III large subunit: ilvB (L6Y89_00160), ilvI (L6Y89_03440), alsS (L6Y89_05545), L6Y89_18000, ilvG (L6Y89_21550); acetolactate synthase I/III small subunit: ilvN (L6Y89_00165), ilvN (L6Y89_03445); acetolactate synthase II small subunit: ilvM (L6Y89_21545).
2. (S)-2-Acetolactate <=> 3-Hydroxy-3-methyl-2-oxobutanoic acid (R05071, EC 1.1.1.86). Catalysed by ketol-acid reductoisomerase: ilvC (L6Y89_21520).
3. 3-Hydroxy-3-methyl-2-oxobutanoic acid <=> (R)-2,3-Dihydroxy-3-methylbutanoate. (R)-2,3-Dihydroxy-3-methylbutanoate + NADP+ <=> 3-Hydroxy-3-methyl-2-oxobutanoic acid + NADPH + H+ (R04440, EC 1.1.1.86). Catalysed by ketol-acid reductoisomerase: ilvC.
Alternative to steps 2-3: (S)-2-Acetolactate => (R)-2,3-Dihydroxy-3-methylbutanoate. (R)-2,3-Dihydroxy-3-methylbutanoate + NADP+ <=> (S)-2-Acetolactate + NADPH + H+ (R04439, EC 1.1.1.86). Catalysed by ketol-acid reductoisomerase: ilvC.
4. (R)-2,3-Dihydroxy-3-methylbutanoate <=> 3-Methyl-2-oxobutanoic acid. (R)-2,3-Dihydroxy-3-methylbutanoate <=> 3-Methyl-2-oxobutanoic acid + H2O (R04441, EC 4.2.1.9). Catalysed by dihydroxy-acid dehydratase: ilvD (L6Y89_21535).
5. 3-Methyl-2-oxobutanoic acid <=> L-Valine. L-Valine + 2-Oxoglutarate <=> 3-Methyl-2-oxobutanoic acid + L-Glutamate (R01214, EC 2.6.1.42). Catalysed by branched-chain amino acid aminotransferase: ilvE (L6Y89_21540).
6. New starting compound: 2-Oxobutanoate <=> (S)-2-Aceto-2-hydroxybutanoate. Pyruvate + 2-Oxobutanoate <=> (S)-2-Aceto-2-hydroxybutanoate + CO2 (R08648, EC 2.2.1.6). Catalysed by acetolactate synthase I/II/III large subunit: ilvB, ilvI, alsS, L6Y89_18000, ilvG; acetolactate synthase I/III small subunit: ilvN; acetolactate synthase II small subunit: ilvM.
7. (S)-2-Aceto-2-hydroxybutanoate <=> (R)-3-Hydroxy-3-methyl-2-oxopentanoate (R05069, EC 1.1.1.86). Catalysed by ketol-acid reductoisomerase: ilvC.
8. (R)-3-Hydroxy-3-methyl-2-oxopentanoate <=> (R)-2,3-Dihydroxy-3-methylpentanoate. (R)-2,3-Dihydroxy-3-methylpentanoate + NADP+ <=> (R)-3-Hydroxy-3-methyl-2-oxopentanoate + NADPH + H+ (R05068, EC 1.1.1.86). Catalysed by ketol-acid reductoisomerase: ilvC.
9. (R)-2,3-Dihydroxy-3-methylpentanoate <=> (S)-3-Methyl-2-oxopentanoic acid. (R)-2,3-Dihydroxy-3-methylpentanoate <=> (S)-3-Methyl-2-oxopentanoic acid + H2O (R05070, EC 4.2.1.9). Catalysed by dihydroxy-acid dehydratase: ilvD.
10. (S)-3-Methyl-2-oxopentanoic acid <=> L-Isoleucine. L-Isoleucine + 2-Oxoglutarate <=> (S)-3-Methyl-2-oxopentanoic acid + L-Glutamate (R02199, EC 2.6.1.42). Catalysed by branched-chain amino acid aminotransferase: ilvE.

Histidine biosynthesis, PRPP => histidine (module M00026, complete in this genome):
1. 5-Phospho-alpha-D-ribose 1-diphosphate <=> 1-(5-Phospho-D-ribosyl)-ATP. 1-(5-Phospho-D-ribosyl)-ATP + Diphosphate <=> ATP + 5-Phospho-alpha-D-ribose 1-diphosphate (R01071, EC 2.4.2.17). Catalysed by ATP phosphoribosyltransferase: hisG (L6Y89_14110).
2. 1-(5-Phospho-D-ribosyl)-ATP <=> Phosphoribosyl-AMP. 1-(5-Phospho-D-ribosyl)-ATP + H2O <=> Phosphoribosyl-AMP + Diphosphate (R04035, EC 3.6.1.31). Catalysed by phosphoribosyl-AMP cyclohydrolase / phosphoribosyl-ATP pyrophosphohydrolase: hisIE (L6Y89_14145).
3. Phosphoribosyl-AMP <=> 5-(5-Phospho-D-ribosylaminoformimino)-1-(5-phosphoribosyl)-imidazole-4-carboxamide. Phosphoribosyl-AMP + H2O <=> 5-(5-Phospho-D-ribosylaminoformimino)-1-(5-phosphoribosyl)-imidazole-4-carboxamide (R04037, EC 3.5.4.19). Catalysed by phosphoribosyl-AMP cyclohydrolase / phosphoribosyl-ATP pyrophosphohydrolase: hisIE.
4. 5-(5-Phospho-D-ribosylaminoformimino)-1-(5-phosphoribosyl)-imidazole-4-carboxamide <=> N-(5'-Phospho-D-1'-ribulosylformimino)-5-amino-1-(5''-phospho-D-ribosyl)-4-imidazolecarboxamide (R04640, EC 5.3.1.16). Catalysed by phosphoribosylformimino-5-aminoimidazole carboxamide ribotide isomerase: hisA (L6Y89_14135).
5. N-(5'-Phospho-D-1'-ribulosylformimino)-5-amino-1-(5''-phospho-D-ribosyl)-4-imidazolecarboxamide <=> D-erythro-1-(Imidazol-4-yl)glycerol 3-phosphate. N-(5'-Phospho-D-1'-ribulosylformimino)-5-amino-1-(5''-phospho-D-ribosyl)-4-imidazolecarboxamide + L-Glutamine <=> D-erythro-1-(Imidazol-4-yl)glycerol 3-phosphate + 1-(5'-Phosphoribosyl)-5-amino-4-imidazolecarboxamide + L-Glutamate (R04558, EC 4.3.2.10). Catalysed by imidazole glycerol-phosphate synthase subunit HisF: hisF (L6Y89_14140); imidazole glycerol-phosphate synthase subunit HisH: hisH (L6Y89_14130).
6. D-erythro-1-(Imidazol-4-yl)glycerol 3-phosphate <=> 3-(Imidazol-4-yl)-2-oxopropyl phosphate. D-erythro-1-(Imidazol-4-yl)glycerol 3-phosphate <=> 3-(Imidazol-4-yl)-2-oxopropyl phosphate + H2O (R03457, EC 4.2.1.19). Catalysed by imidazoleglycerol-phosphate dehydratase / histidinol-phosphatase: hisB (L6Y89_14125).
7. 3-(Imidazol-4-yl)-2-oxopropyl phosphate <=> L-Histidinol phosphate. L-Histidinol phosphate + 2-Oxoglutarate <=> 3-(Imidazol-4-yl)-2-oxopropyl phosphate + L-Glutamate (R03243, EC 2.6.1.9). Catalysed by histidinol-phosphate aminotransferase: hisC (L6Y89_14120).
8. L-Histidinol phosphate <=> L-Histidinol. L-Histidinol phosphate + H2O <=> L-Histidinol + Orthophosphate (R03013, EC 3.1.3.15). Catalysed by imidazoleglycerol-phosphate dehydratase / histidinol-phosphatase: hisB.
9. L-Histidinol <=> L-Histidinal. L-Histidinol + NAD+ <=> L-Histidinal + NADH + H+ (R03012, EC 1.1.1.23). Catalysed by histidinol dehydrogenase: hisD (L6Y89_14115).
10. L-Histidinal <=> L-Histidine. L-Histidinal + H2O + NAD+ <=> L-Histidine + NADH + H+ (R01163, EC 1.1.1.23). Catalysed by histidinol dehydrogenase: hisD.

Riboflavin biosynthesis, plants and bacteria, GTP => riboflavin/FMN/FAD (module M00125, complete in this genome):
1. GTP <=> 2,5-Diamino-6-(5-phospho-D-ribosylamino)pyrimidin-4(3H)-one. GTP + 4 H2O <=> Formate + 2,5-Diamino-6-(5-phospho-D-ribosylamino)pyrimidin-4(3H)-one + 2 Orthophosphate (R00425, EC 3.5.4.25). Catalysed by GTP cyclohydrolase II: ribA (L6Y89_11920).
2. 2,5-Diamino-6-(5-phospho-D-ribosylamino)pyrimidin-4(3H)-one <=> 5-Amino-6-(5'-phosphoribosylamino)uracil. 2,5-Diamino-6-(5-phospho-D-ribosylamino)pyrimidin-4(3H)-one + H2O <=> 5-Amino-6-(5'-phosphoribosylamino)uracil + Ammonia (R03459, EC 3.5.4.26). Catalysed by diaminohydroxyphosphoribosylaminopyrimidine deaminase / 5-amino-6-(5-phosphoribosylamino)uracil reductase: ribD (L6Y89_04690).
3. 5-Amino-6-(5'-phosphoribosylamino)uracil <=> 5-Amino-6-(5'-phospho-D-ribitylamino)uracil. 5-Amino-6-(5'-phospho-D-ribitylamino)uracil + NADP+ <=> 5-Amino-6-(5'-phosphoribosylamino)uracil + NADPH + H+ (R03458, EC 1.1.1.193). Catalysed by diaminohydroxyphosphoribosylaminopyrimidine deaminase / 5-amino-6-(5-phosphoribosylamino)uracil reductase: ribD.
4. 5-Amino-6-(5'-phospho-D-ribitylamino)uracil <=> 5-Amino-6-(1-D-ribitylamino)uracil. 5-Amino-6-(5'-phospho-D-ribitylamino)uracil + H2O <=> 5-Amino-6-(1-D-ribitylamino)uracil + Orthophosphate (R07280, EC 3.1.3.104). Catalysed by FMN hydrolase / 5-amino-6-(5-phospho-D-ribitylamino)uracil phosphatase: L6Y89_06925; FMN hydrolase / 5-amino-6-(5-phospho-D-ribitylamino)uracil phosphatase: yigB (L6Y89_00775).
5. New starting compound: D-Ribulose 5-phosphate <=> L-3,4-Dihydroxybutan-2-one 4-phosphate. D-Ribulose 5-phosphate <=> L-3,4-Dihydroxybutan-2-one 4-phosphate + Formate (R07281, EC 4.1.99.12). Catalysed by 3,4-dihydroxy 2-butanone 4-phosphate synthase: ribB (L6Y89_18625).
6. 5-Amino-6-(1-D-ribitylamino)uracil + L-3,4-Dihydroxybutan-2-one 4-phosphate <=> 6,7-Dimethyl-8-(D-ribityl)lumazine. 5-Amino-6-(1-D-ribitylamino)uracil + L-3,4-Dihydroxybutan-2-one 4-phosphate <=> 6,7-Dimethyl-8-(D-ribityl)lumazine + 2 H2O + Orthophosphate (R04457, EC 2.5.1.78). Catalysed by 6,7-dimethyl-8-ribityllumazine synthase: ribE (L6Y89_04695).
7. 6,7-Dimethyl-8-(D-ribityl)lumazine <=> Riboflavin. 2 6,7-Dimethyl-8-(D-ribityl)lumazine <=> Riboflavin + 5-Amino-6-(1-D-ribitylamino)uracil (R00066, EC 2.5.1.9). Catalysed by riboflavin synthase: L6Y89_09220.
8. Riboflavin <=> FMN. ATP + Riboflavin <=> ADP + FMN (R00549, EC 2.7.1.26). Catalysed by riboflavin kinase / FMN adenylyltransferase: ribF (L6Y89_03245).
9. FMN <=> FAD. ATP + FMN <=> Diphosphate + FAD (R00161, EC 2.7.7.2). Catalysed by riboflavin kinase / FMN adenylyltransferase: ribF.

Menaquinone biosynthesis, chorismate (+ polyprenyl-PP) => menaquinol (module M00116, complete in this genome):
1. Chorismate <=> Isochorismate (R01717, EC 5.4.4.2). Catalysed by isochorismate synthase: entC (L6Y89_05705); menaquinone-specific isochorismate synthase: menF (L6Y89_15090).
2. Isochorismate <=> 2-Succinyl-5-enolpyruvyl-6-hydroxy-3-cyclohexene-1-carboxylate. Isochorismate + 2-Oxoglutarate <=> 2-Succinyl-5-enolpyruvyl-6-hydroxy-3-cyclohexene-1-carboxylate + CO2 (R08165, EC 2.2.1.9). Catalysed by 2-succinyl-5-enolpyruvyl-6-hydroxy-3-cyclohexene-1-carboxylate synthase: menD (L6Y89_15085).
3. 2-Succinyl-5-enolpyruvyl-6-hydroxy-3-cyclohexene-1-carboxylate <=> (1R,6R)-6-Hydroxy-2-succinylcyclohexa-2,4-diene-1-carboxylate. 2-Succinyl-5-enolpyruvyl-6-hydroxy-3-cyclohexene-1-carboxylate <=> (1R,6R)-6-Hydroxy-2-succinylcyclohexa-2,4-diene-1-carboxylate + Pyruvate (R08166, EC 4.2.99.20). Catalysed by 2-succinyl-6-hydroxy-2,4-cyclohexadiene-1-carboxylate synthase: menH (L6Y89_15080).
4. (1R,6R)-6-Hydroxy-2-succinylcyclohexa-2,4-diene-1-carboxylate <=> 2-Succinylbenzoate. 2-Succinylbenzoate + H2O <=> (1R,6R)-6-Hydroxy-2-succinylcyclohexa-2,4-diene-1-carboxylate (R04031, EC 4.2.1.113). Catalysed by o-succinylbenzoate synthase: menC (L6Y89_15070).
5. 2-Succinylbenzoate <=> 2-Succinylbenzoyl-CoA. ATP + 2-Succinylbenzoate + CoA <=> AMP + Diphosphate + 2-Succinylbenzoyl-CoA (R04030, EC 6.2.1.26). Catalysed by o-succinylbenzoate---CoA ligase: menE (L6Y89_15065).
6. 2-Succinylbenzoyl-CoA <=> 1,4-Dihydroxy-2-naphthoyl-CoA. 2-Succinylbenzoyl-CoA <=> 1,4-Dihydroxy-2-naphthoyl-CoA + H2O (R07263, EC 4.1.3.36). Catalysed by naphthoate synthase: menB (L6Y89_15075).
7. 1,4-Dihydroxy-2-naphthoyl-CoA <=> 1,4-Dihydroxy-2-naphthoate. 1,4-Dihydroxy-2-naphthoyl-CoA + H2O <=> 1,4-Dihydroxy-2-naphthoate + CoA (R07262, EC 3.1.2.28). Catalysed by 1,4-dihydroxy-2-naphthoyl-CoA hydrolase: menI (L6Y89_08985).
8. 1,4-Dihydroxy-2-naphthoate + all-trans-Polyprenyl diphosphate <=> Demethylmenaquinol. all-trans-Polyprenyl diphosphate + 1,4-Dihydroxy-2-naphthoate <=> Demethylmenaquinol + Diphosphate + CO2 (R10757, EC 2.5.1.74). Catalysed by 1,4-dihydroxy-2-naphthoate polyprenyltransferase: menA (L6Y89_21740).
9. Demethylmenaquinol <=> Menaquinol. Demethylmenaquinol + S-Adenosyl-L-methionine <=> Menaquinol + S-Adenosyl-L-homocysteine (R09736, EC 2.1.1.163). Catalysed by demethylmenaquinone methyltransferase / 2-methoxy-6-polyprenyl-1,4-benzoquinol methylase: ubiE (L6Y89_00865).

Ubiquinone biosynthesis, prokaryotes, chorismate (+ polyprenyl-PP) => ubiquinol (module M00117, complete in this genome):
1. Chorismate <=> 4-Hydroxybenzoate. 4-Hydroxybenzoate + Pyruvate <=> Chorismate (R01302, EC 4.1.3.40). Catalysed by chorismate lyase: ubiC (L6Y89_01325).
2. 4-Hydroxybenzoate + all-trans-Polyprenyl diphosphate <=> 4-Hydroxy-3-polyprenylbenzoate. all-trans-Polyprenyl diphosphate + 4-Hydroxybenzoate <=> 4-Hydroxy-3-polyprenylbenzoate + Diphosphate (R05000, EC 2.5.1.39). Catalysed by 4-hydroxybenzoate polyprenyltransferase: ubiA (L6Y89_01330).
3. 4-Hydroxy-3-polyprenylbenzoate <=> 2-Polyprenylphenol. 2-Polyprenylphenol + CO2 <=> 4-Hydroxy-3-polyprenylbenzoate (R04985, EC 4.1.1.98). Catalysed by 4-hydroxy-3-polyprenylbenzoate decarboxylase: ubiD (L6Y89_00905); flavin prenyltransferase: L6Y89_15315, L6Y89_17130.
4. 2-Polyprenylphenol <=> 2-Polyprenyl-6-hydroxyphenol. 2-Polyprenylphenol + NADPH + H+ + Oxygen <=> 2-Polyprenyl-6-hydroxyphenol + NADP+ + H2O (R08768, EC 1.14.13.240). Catalysed by 2-polyprenylphenol 6-hydroxylase: ubiI (L6Y89_17900).
5. 2-Polyprenyl-6-hydroxyphenol <=> 2-Polyprenyl-6-methoxyphenol. 2-Polyprenyl-6-hydroxyphenol + S-Adenosyl-L-methionine <=> 2-Polyprenyl-6-methoxyphenol + S-Adenosyl-L-homocysteine (R08769, EC 2.1.1.222). Catalysed by 2-polyprenyl-6-hydroxyphenyl methylase / 3-demethylubiquinone-9 3-methyltransferase: ubiG (L6Y89_14985).
6. 2-Polyprenyl-6-methoxyphenol <=> 2-Methoxy-6-all-trans-polyprenyl-1,4-benzoquinol. 2-Polyprenyl-6-methoxyphenol + Oxygen <=> 2-Methoxy-6-all-trans-polyprenyl-1,4-benzoquinol + H2O (R12658, EC 1.14.13.-). Catalysed by 2-octaprenyl-6-methoxyphenol hydroxylase: ubiH (L6Y89_17905).
7. 2-Methoxy-6-all-trans-polyprenyl-1,4-benzoquinol <=> 5-Methoxy-2-methyl-3-(all-trans-polyprenyl)benzene-1,4-diol. S-Adenosyl-L-methionine + 2-Methoxy-6-all-trans-polyprenyl-1,4-benzoquinol <=> S-Adenosyl-L-homocysteine + 5-Methoxy-2-methyl-3-(all-trans-polyprenyl)benzene-1,4-diol (R09737, EC 2.1.1.201). Catalysed by demethylmenaquinone methyltransferase / 2-methoxy-6-polyprenyl-1,4-benzoquinol methylase: ubiE.
8. 5-Methoxy-2-methyl-3-(all-trans-polyprenyl)benzene-1,4-diol <=> 3-Demethylubiquinol. 5-Methoxy-2-methyl-3-(all-trans-polyprenyl)benzene-1,4-diol + Reduced acceptor + Oxygen <=> 3-Demethylubiquinol + Acceptor + H2O (R12067, EC 1.14.99.60). Catalysed by 3-demethoxyubiquinol 3-hydroxylase: ubiF (L6Y89_06025).
9. 3-Demethylubiquinol <=> Ubiquinol. S-Adenosyl-L-methionine + 3-Demethylubiquinol <=> S-Adenosyl-L-homocysteine + Ubiquinol (R12657, EC 2.1.1.64). Catalysed by 2-polyprenyl-6-hydroxyphenyl methylase / 3-demethylubiquinone-9 3-methyltransferase: ubiG.

C5 isoprenoid biosynthesis, non-mevalonate pathway (module M00096, complete in this genome):
1. D-Glyceraldehyde 3-phosphate + Pyruvate <=> 1-Deoxy-D-xylulose 5-phosphate. Pyruvate + D-Glyceraldehyde 3-phosphate <=> 1-Deoxy-D-xylulose 5-phosphate + CO2 (R05636, EC 2.2.1.7). Catalysed by 1-deoxy-D-xylulose-5-phosphate synthase: dxs (L6Y89_04715).
2. 1-Deoxy-D-xylulose 5-phosphate <=> 2-C-Methyl-D-erythritol 4-phosphate. 2-C-Methyl-D-erythritol 4-phosphate + NADP+ <=> 1-Deoxy-D-xylulose 5-phosphate + NADPH + H+ (R05688, EC 1.1.1.267). Catalysed by 1-deoxy-D-xylulose-5-phosphate reductoisomerase: ispC (L6Y89_03875).
3. 2-C-Methyl-D-erythritol 4-phosphate <=> 4-(Cytidine 5'-diphospho)-2-C-methyl-D-erythritol. 2-C-Methyl-D-erythritol 4-phosphate + CTP <=> 4-(Cytidine 5'-diphospho)-2-C-methyl-D-erythritol + Diphosphate (R05633, EC 2.7.7.60). Catalysed by 2-C-methyl-D-erythritol 4-phosphate cytidylyltransferase: ispD (L6Y89_17185).
4. 4-(Cytidine 5'-diphospho)-2-C-methyl-D-erythritol <=> 2-Phospho-4-(cytidine 5'-diphospho)-2-C-methyl-D-erythritol. 4-(Cytidine 5'-diphospho)-2-C-methyl-D-erythritol + ATP <=> 2-Phospho-4-(cytidine 5'-diphospho)-2-C-methyl-D-erythritol + ADP (R05634, EC 2.7.1.148). Catalysed by 4-diphosphocytidyl-2-C-methyl-D-erythritol kinase: ispE (L6Y89_12380).
5. 2-Phospho-4-(cytidine 5'-diphospho)-2-C-methyl-D-erythritol <=> 2-C-Methyl-D-erythritol 2,4-cyclodiphosphate. 2-Phospho-4-(cytidine 5'-diphospho)-2-C-methyl-D-erythritol <=> 2-C-Methyl-D-erythritol 2,4-cyclodiphosphate + CMP (R05637, EC 4.6.1.12). Catalysed by 2-C-methyl-D-erythritol 2,4-cyclodiphosphate synthase: ispF (L6Y89_17180).
6. 2-C-Methyl-D-erythritol 2,4-cyclodiphosphate <=> 1-Hydroxy-2-methyl-2-butenyl 4-diphosphate. 2-C-Methyl-D-erythritol 2,4-cyclodiphosphate + 2 Reduced ferredoxin <=> 1-Hydroxy-2-methyl-2-butenyl 4-diphosphate + H2O + 2 Oxidized ferredoxin (R08689, EC 1.17.7.1). Catalysed by (E)-4-hydroxy-3-methylbut-2-enyl-diphosphate synthase: ispG (L6Y89_16020). Alternatively: 1-Hydroxy-2-methyl-2-butenyl 4-diphosphate + H2O + Oxidized flavodoxin <=> 2-C-Methyl-D-erythritol 2,4-cyclodiphosphate + Reduced flavodoxin (R10859, EC 1.17.7.3). Catalysed by (E)-4-hydroxy-3-methylbut-2-enyl-diphosphate synthase: ispG.
7. 1-Hydroxy-2-methyl-2-butenyl 4-diphosphate <=> Isopentenyl diphosphate. 1-Hydroxy-2-methyl-2-butenyl 4-diphosphate + 2 Reduced ferredoxin + 2 H+ <=> Isopentenyl diphosphate + 2 Oxidized ferredoxin + H2O (R05884, EC 1.17.7.4). Catalysed by 4-hydroxy-3-methylbut-2-en-1-yl diphosphate reductase: ispH (L6Y89_03265).
8. Isopentenyl diphosphate <=> Dimethylallyl diphosphate (R01123, EC 5.3.3.2). Catalysed by isopentenyl-diphosphate Delta-isomerase: idi (L6Y89_17795).

Siroheme biosynthesis, glutamyl-tRNA => siroheme (module M00846, complete in this genome):
1. L-Glutamyl-tRNA(Glu) <=> (S)-4-Amino-5-oxopentanoate. Reaction R04109 (hemA), as in step 2 of module M00121.
2. (S)-4-Amino-5-oxopentanoate <=> 5-Aminolevulinate. Reaction R02272 (hemL), as in step 3 of module M00121.
3. 5-Aminolevulinate <=> Porphobilinogen. Reaction R00036 (hemB), as in step 4 of module M00121.
4. Porphobilinogen <=> Hydroxymethylbilane. Reaction R00084 (hemC), as in step 5 of module M00121.
5. Hydroxymethylbilane <=> Uroporphyrinogen III. Reaction R03165 (hemD), as in step 6 of module M00121.
6. Uroporphyrinogen III <=> Precorrin 2. 2 S-Adenosyl-L-methionine + Uroporphyrinogen III <=> 2 S-Adenosyl-L-homocysteine + Precorrin 2 (R03194, EC 2.1.1.107). Catalysed by uroporphyrin-III C-methyltransferase / precorrin-2 dehydrogenase / sirohydrochlorin ferrochelatase: cysG (L6Y89_17215), cysG (L6Y89_20455); uroporphyrin-III C-methyltransferase: hemX (L6Y89_00730).
7. Precorrin 2 <=> Sirohydrochlorin. Precorrin 2 + NAD+ <=> Sirohydrochlorin + NADH + H+ (R03947, EC 1.3.1.76). Catalysed by uroporphyrin-III C-methyltransferase / precorrin-2 dehydrogenase / sirohydrochlorin ferrochelatase: cysG.
8. Sirohydrochlorin <=> Siroheme. Siroheme + 2 H+ <=> Fe2+ + Sirohydrochlorin (R02864, EC 4.99.1.4). Catalysed by uroporphyrin-III C-methyltransferase / precorrin-2 dehydrogenase / sirohydrochlorin ferrochelatase: cysG.

Shikimate pathway, phosphoenolpyruvate + erythrose-4P => chorismate (module M00022, complete in this genome):
1. Phosphoenolpyruvate + D-Erythrose 4-phosphate <=> 2-Dehydro-3-deoxy-D-arabino-heptonate 7-phosphate. Phosphoenolpyruvate + D-Erythrose 4-phosphate + H2O <=> 2-Dehydro-3-deoxy-D-arabino-heptonate 7-phosphate + Orthophosphate (R01826, EC 2.5.1.54). Catalysed by 3-deoxy-7-phosphoheptulonate synthase: aroG (L6Y89_06385), aroH (L6Y89_08945), aroF (L6Y89_16435).
2. 2-Dehydro-3-deoxy-D-arabino-heptonate 7-phosphate <=> 3-Dehydroquinate. 2-Dehydro-3-deoxy-D-arabino-heptonate 7-phosphate <=> 3-Dehydroquinate + Orthophosphate (R03083, EC 4.2.3.4). Catalysed by 3-dehydroquinate synthase: aroB (L6Y89_20490).
3. 3-Dehydroquinate <=> 3-Dehydroshikimate. 3-Dehydroquinate <=> 3-Dehydroshikimate + H2O (R03084, EC 4.2.1.10). Catalysed by 3-dehydroquinate dehydratase II: aroQ (L6Y89_19910).
4. 3-Dehydroshikimate <=> Shikimate. Shikimate + NADP+ <=> 3-Dehydroshikimate + NADPH + H+ (R02413, EC 1.1.1.25). Catalysed by shikimate dehydrogenase: aroE (L6Y89_20045).
5. Shikimate <=> Shikimate 3-phosphate. ATP + Shikimate <=> ADP + Shikimate 3-phosphate (R02412, EC 2.7.1.71). Catalysed by shikimate kinase: aroL (L6Y89_04555), aroK (L6Y89_20495).
6. Shikimate 3-phosphate <=> 5-O-(1-Carboxyvinyl)-3-phosphoshikimate. Phosphoenolpyruvate + Shikimate 3-phosphate <=> Orthophosphate + 5-O-(1-Carboxyvinyl)-3-phosphoshikimate (R03460, EC 2.5.1.19). Catalysed by 3-phosphoshikimate 1-carboxyvinyltransferase: aroA (L6Y89_07335).
7. 5-O-(1-Carboxyvinyl)-3-phosphoshikimate <=> Chorismate. 5-O-(1-Carboxyvinyl)-3-phosphoshikimate <=> Chorismate + Orthophosphate (R01714, EC 4.2.3.5). Catalysed by chorismate synthase: aroC (L6Y89_15405).

Tryptophan biosynthesis, chorismate => tryptophan (module M00023, complete in this genome):
1. Chorismate <=> Anthranilate. Chorismate + Ammonia <=> Anthranilate + Pyruvate + H2O (R00985, EC 4.1.3.27). Catalysed by anthranilate synthase component I: L6Y89_11985; anthranilate synthase/phosphoribosyltransferase: trpD (L6Y89_11990). Alternatively: Chorismate + L-Glutamine <=> Anthranilate + Pyruvate + L-Glutamate (R00986, EC 4.1.3.27). Catalysed by anthranilate synthase component I: L6Y89_11985; anthranilate synthase/phosphoribosyltransferase: trpD.
2. Anthranilate <=> N-(5-Phospho-D-ribosyl)anthranilate. N-(5-Phospho-D-ribosyl)anthranilate + Diphosphate <=> Anthranilate + 5-Phospho-alpha-D-ribose 1-diphosphate (R01073, EC 2.4.2.18). Catalysed by anthranilate synthase/phosphoribosyltransferase: trpD.
3. N-(5-Phospho-D-ribosyl)anthranilate <=> 1-(2-Carboxyphenylamino)-1-deoxy-D-ribulose 5-phosphate (R03509, EC 5.3.1.24). Catalysed by indole-3-glycerol phosphate synthase / phosphoribosylanthranilate isomerase: trpCF (L6Y89_11995).
4. 1-(2-Carboxyphenylamino)-1-deoxy-D-ribulose 5-phosphate <=> Indoleglycerol phosphate. 1-(2-Carboxyphenylamino)-1-deoxy-D-ribulose 5-phosphate <=> Indoleglycerol phosphate + CO2 + H2O (R03508, EC 4.1.1.48). Catalysed by indole-3-glycerol phosphate synthase / phosphoribosylanthranilate isomerase: trpCF.
5. Indoleglycerol phosphate <=> L-Tryptophan. L-Serine + Indoleglycerol phosphate <=> L-Tryptophan + D-Glyceraldehyde 3-phosphate + H2O (R02722, EC 4.2.1.20). Catalysed by tryptophan synthase alpha chain: trpA (L6Y89_12005); tryptophan synthase beta chain: trpB (L6Y89_12000).

Glyoxylate cycle (module M00012, complete in this genome):
1. Acetyl-CoA + Oxaloacetate <=> Citrate. Citrate + CoA <=> Acetyl-CoA + H2O + Oxaloacetate (R00351, EC 2.3.3.1). Catalysed by citrate synthase: L6Y89_06225.
2. Citrate <=> cis-Aconitate. Citrate <=> cis-Aconitate + H2O (R01325, EC 4.2.1.3). Catalysed by aconitate hydratase 2 / 2-methylisocitrate dehydratase: acnB (L6Y89_03650); aconitate hydratase A / 2-methylisocitrate dehydratase: acnA (L6Y89_11925).
3. cis-Aconitate <=> Isocitrate. Isocitrate <=> cis-Aconitate + H2O (R01900, EC 4.2.1.3). Catalysed by aconitate hydratase 2 / 2-methylisocitrate dehydratase: acnB; aconitate hydratase A / 2-methylisocitrate dehydratase: acnA.
4. Isocitrate <=> Glyoxylate. Isocitrate <=> Succinate + Glyoxylate (R00479, EC 4.1.3.1). Catalysed by isocitrate/methylisocitrate lyase: aceA (L6Y89_01210).
5. Acetyl-CoA + Glyoxylate <=> (S)-Malate. (S)-Malate + CoA <=> Acetyl-CoA + H2O + Glyoxylate (R00472, EC 2.3.3.9). Catalysed by malate synthase: aceB (L6Y89_01205).
6. (S)-Malate <=> Oxaloacetate. (S)-Malate + NAD+ <=> Oxaloacetate + NADH + H+ (R00342, EC 1.1.1.37). Catalysed by malate dehydrogenase: mdh (L6Y89_19805).

Threonine biosynthesis, aspartate => homoserine => threonine (module M00018, complete in this genome):
1. L-Aspartate <=> 4-Phospho-L-aspartate. ATP + L-Aspartate <=> ADP + 4-Phospho-L-aspartate (R00480, EC 2.7.2.4). Catalysed by aspartate kinase: lysC (L6Y89_01260); bifunctional aspartokinase / homoserine dehydrogenase 1: thrA (L6Y89_03165); bifunctional aspartokinase / homoserine dehydrogenase 2: L6Y89_21695.
2. 4-Phospho-L-aspartate <=> L-Aspartate 4-semialdehyde. L-Aspartate 4-semialdehyde + Orthophosphate + NADP+ <=> 4-Phospho-L-aspartate + NADPH + H+ (R02291, EC 1.2.1.11). Catalysed by aspartate-semialdehyde dehydrogenase: asd (L6Y89_20675).
3. L-Aspartate 4-semialdehyde <=> L-Homoserine. L-Homoserine + NAD+ <=> L-Aspartate 4-semialdehyde + NADH + H+ (R01773, EC 1.1.1.3). Catalysed by bifunctional aspartokinase / homoserine dehydrogenase 1: thrA; bifunctional aspartokinase / homoserine dehydrogenase 2: L6Y89_21695. Alternatively: L-Homoserine + NADP+ <=> L-Aspartate 4-semialdehyde + NADPH + H+ (R01775, EC 1.1.1.3). Catalysed by bifunctional aspartokinase / homoserine dehydrogenase 1: thrA; bifunctional aspartokinase / homoserine dehydrogenase 2: L6Y89_21695.
4. L-Homoserine <=> O-Phospho-L-homoserine. ATP + L-Homoserine <=> ADP + O-Phospho-L-homoserine (R01771, EC 2.7.1.39). Catalysed by homoserine kinase: thrB (L6Y89_03170).
5. O-Phospho-L-homoserine <=> L-Threonine. O-Phospho-L-homoserine + H2O <=> L-Threonine + Orthophosphate (R01466, EC 4.2.3.1). Catalysed by threonine synthase: thrC (L6Y89_03175).

Trehalose biosynthesis, D-glucose-1P => trehalose (module M00565, complete in this genome):
1. D-Glucose 1-phosphate <=> ADP-glucose. ATP + D-Glucose 1-phosphate <=> Diphosphate + ADP-glucose (R00948, EC 2.7.7.27). Catalysed by glucose-1-phosphate adenylyltransferase: glgC (L6Y89_20660).
2. ADP-glucose <=> Amylose. ADP-glucose + Amylose <=> ADP + Amylose (R02421, EC 2.4.1.21). Catalysed by starch synthase: glgA (L6Y89_20655).
3. Amylose <=> Starch (R02110, EC 2.4.1.18). Catalysed by 1,4-alpha-glucan branching enzyme: glgB (L6Y89_20670).
4. Starch <=> Maltodextrin. Starch + n H2O <=> (n+1) Maltodextrin (R11261, EC 3.2.1.68). Catalysed by isoamylase: glgX (L6Y89_10965).
5. Maltodextrin <=> 1-alpha-D-[(1->4)-alpha-D-Glucosyl](n-1)-alpha-D-glucopyranoside (R01824, EC 5.4.99.15). Catalysed by (1->4)-alpha-D-glucan 1-alpha-D-glucosylmutase: treY (L6Y89_10970).
6. 1-alpha-D-[(1->4)-alpha-D-Glucosyl](n-1)-alpha-D-glucopyranoside <=> alpha,alpha-Trehalose. 1-alpha-D-[(1->4)-alpha-D-Glucosyl](n-1)-alpha-D-glucopyranoside + H2O <=> alpha,alpha-Trehalose + Maltodextrin (R11256, EC 3.2.1.141). Catalysed by maltooligosyltrehalose trehalohydrolase: treZ (L6Y89_10975).

Pantothenate biosynthesis, valine/L-aspartate => pantothenate (module M00119, complete in this genome):
1. L-Valine <=> 3-Methyl-2-oxobutanoic acid. Reaction R01214 (ilvE), as in step 5 of module M00019.
2. 3-Methyl-2-oxobutanoic acid <=> 2-Dehydropantoate. 5,10-Methylenetetrahydrofolate + 3-Methyl-2-oxobutanoic acid + H2O <=> Tetrahydrofolate + 2-Dehydropantoate (R01226, EC 2.1.2.11). Catalysed by 3-methyl-2-oxobutanoate hydroxymethyltransferase: panB (L6Y89_03725).
3. 2-Dehydropantoate <=> (R)-Pantoate. (R)-Pantoate + NADP+ <=> 2-Dehydropantoate + NADPH + H+ (R02472, EC 1.1.1.169). Catalysed by 2-dehydropantoate 2-reductase: panE (L6Y89_04740), L6Y89_05430.
4. New starting compound: L-Aspartate <=> beta-Alanine. L-Aspartate <=> beta-Alanine + CO2 (R00489, EC 4.1.1.11). Catalysed by aspartate 1-decarboxylase: panD (L6Y89_03715).
5. (R)-Pantoate + beta-Alanine <=> Pantothenate. ATP + (R)-Pantoate + beta-Alanine <=> AMP + Diphosphate + Pantothenate (R02473, EC 6.3.2.1). Catalysed by pantoate--beta-alanine ligase: panC (L6Y89_03720).

Leucine biosynthesis, 2-oxoisovalerate => 2-oxoisocaproate (module M00432, complete in this genome):
1. 3-Methyl-2-oxobutanoic acid + Acetyl-CoA <=> alpha-Isopropylmalate. alpha-Isopropylmalate + CoA <=> Acetyl-CoA + 3-Methyl-2-oxobutanoic acid + H2O (R01213, EC 2.3.3.13). Catalysed by 2-isopropylmalate synthase: leuA (L6Y89_03430), leuA (L6Y89_16815).
2. alpha-Isopropylmalate <=> (2R,3S)-3-Isopropylmalate. alpha-Isopropylmalate <=> 2-Isopropylmaleate + H2O (R03968, EC 4.2.1.33). Catalysed by 3-isopropylmalate/(R)-2-methylmalate dehydratase large subunit: leuC (L6Y89_03420), L6Y89_16595; 3-isopropylmalate/(R)-2-methylmalate dehydratase small subunit: leuD (L6Y89_03415), L6Y89_16590. Then: (2R,3S)-3-Isopropylmalate <=> 2-Isopropylmaleate + H2O (R04001, EC 4.2.1.33). Catalysed by 3-isopropylmalate/(R)-2-methylmalate dehydratase large subunit: leuC, L6Y89_16595; 3-isopropylmalate/(R)-2-methylmalate dehydratase small subunit: leuD, L6Y89_16590.
3. (2R,3S)-3-Isopropylmalate => 4-Methyl-2-oxopentanoate. (2R,3S)-3-Isopropylmalate + NAD+ <=> (2S)-2-Isopropyl-3-oxosuccinate + NADH + H+ (R04426, EC 1.1.1.85). Catalysed by 3-isopropylmalate dehydrogenase: leuB (L6Y89_03425). Then: 4-Methyl-2-oxopentanoate + CO2 <=> (2S)-2-Isopropyl-3-oxosuccinate (R01652). Non-enzymatic.

dTDP-L-Rha biosynthesis, Glc-1P => dTDP-L-Rha (module M00793, complete in this genome):
1. D-Glucose 1-phosphate <=> dTDP-glucose. dTTP + D-Glucose 1-phosphate <=> Diphosphate + dTDP-glucose (R02328, EC 2.7.7.24). Catalysed by glucose-1-phosphate thymidylyltransferase: rfbA (L6Y89_14200).
